Alkane metabolism in Rhodotorula toruloides NP11
Subsystem of Rhodosporidium toruloides-GEM_v1.3.0 (ranaabarghout/kinGEMs), a genome-scale metabolic model of Rhodotorula toruloides NP11. It holds 5 reactions and 4 genes.
The model file names no subsystems; reactions are grouped by the subsystem or pathway that their identifiers have in BiGG, VMH, KEGG or MetaCyc, so a group may be only a fragment of its pathway.

1. long-chain alcohol dehydrogenase (C10)
   decanol + H2O + 2 NAD → decanal + 2 H+ + 2 NADH  (cytoplasm)
   Genes: RHTO_01311 or RHTO_03062 or RHTO_03098 or RHTO_03559
   Note: Included by getModelFromHomology

2. long-chain aldehyde dehydrogenase (C10), EC 1.2.1.48
   decanal + H2O + NAD → decanoate + 2 H+ + NADH  (cytoplasm)
   Genes: RHTO_01311 or RHTO_03062 or RHTO_03098 or RHTO_03559
   Note: Included by getModelFromHomology

3. long-chain alcohol dehydrogenase (C12)
   dodecanol + H2O + 2 NAD → dodecanal + 2 H+ + 2 NADH  (cytoplasm)
   Genes: RHTO_01311 or RHTO_03062 or RHTO_03098 or RHTO_03559
   Note: Included by getModelFromHomology

4. long-chain aldehyde dehydrogenase (C12), EC 1.2.1.48
   dodecanal + H2O + NAD → decanoate + 2 H+ + NADH  (cytoplasm)
   Genes: RHTO_01311 or RHTO_03062 or RHTO_03098 or RHTO_03559
   Note: Included by getModelFromHomology

5. long-chain alcohol dehydrogenase (C16)
   hexadecanol + H2O + 2 NAD → hexadecanal + 2 H+ + 2 NADH  (cytoplasm)
   Genes: RHTO_01311 or RHTO_03062 or RHTO_03098 or RHTO_03559
   Note: Included by getModelFromHomology